Gut microbiome atlas model msp_1325: Purine metabolism
Organism: Megasphaera micronuciformis (metagenomic species pangenome msp_1325)
60 reactions.
The model file names no subsystems; reactions are grouped by the subsystem or pathway that their identifiers have in BiGG, VMH, KEGG or MetaCyc, so a group may be only a fragment of its pathway.

- H2O + ATP -> ADP + Phosphate + H+ in the cytosol. ATP phosphohydrolase (protein-secreting) (EC 3.6.1.3, 3.6.1.5, 3.6.1.8, 3.6.1.15, 3.6.3.1, 3.6.3.2, 3.6.3.3, 3.6.3.4, 3.6.3.5, 3.6.3.6, 3.6.3.7, 3.6.3.8, 3.6.3.9, 3.6.3.10, 3.6.3.11, 3.6.3.12, 3.6.3.14, 3.6.3.15, 3.6.3.16, 3.6.3.17, 3.6.3.18, 3.6.3.19, 3.6.3.20, 3.6.3.21, 3.6.3.22, 3.6.3.23, 3.6.3.24, 3.6.3.25, 3.6.3.26, 3.6.3.27, 3.6.3.28, 3.6.3.29, 3.6.3.30, 3.6.3.31, 3.6.3.32, 3.6.3.33, 3.6.3.34, 3.6.3.35, 3.6.3.36, 3.6.3.37, 3.6.3.38, 3.6.3.39, 3.6.3.40, 3.6.3.41, 3.6.3.42, 3.6.3.43, 3.6.3.44, 3.6.3.46, 3.6.3.47, 3.6.3.48, 3.6.3.49, 3.6.3.50, 3.6.3.51, 3.6.3.52, 3.6.3.53, 3.6.4.1, 3.6.4.2, 3.6.4.3, 3.6.4.4, 3.6.4.5, 3.6.4.6, 3.6.4.7, 3.6.4.8, 3.6.4.9, 3.6.4.10, 3.6.4.11, 3.6.1.-), no gene assigned.
- ATP -> PPi + cAMP in the cytosol. ATP pyrophosphate-lyase (cyclizing) (EC 4.6.1.1), no gene assigned.
- H2O + cAMP -> AMP in the cytosol. Adenosine 3',5'-phosphate 5'-nucleotidohydrolase (EC 3.1.4.17), no gene assigned.
- ATP + AMP <-> 2 ADP in the cytosol. ATP:AMP phosphotransferase (EC 2.7.4.3), no gene assigned.
- H2O + AMP <-> ribose-5-phosphate + Adenine in the cytosol. AMP phosphoribohydrolase (EC 3.2.2.4), no gene assigned.
- PRPP + Adenine -> PPi + AMP in the cytosol. AMP:pyrophosphate phosphoribosyltransferase (EC 2.4.2.7, 2.4.2.8), no gene assigned.
- Phosphate + H+ + Adenosine <-> Adenine + Ribose 1-phosphate in the cytosol. Adenosine:orthophosphate ribosyltransferase (EC 2.4.2.1), no gene assigned.
- Phosphate + H+ + Deoxyadenosine <-> Adenine + deoxyribose-1-phosphate in the cytosol. Deoxyadenosine:orthophosphate ribosyltransferase (EC 2.4.2.1, 2.4.2.4), no gene assigned.
- Phosphate + H+ + Deoxyguanosine <-> Guanine + deoxyribose-1-phosphate in the cytosol. Deoxyguanosine:orthophosphate ribosyltransferase (EC 2.4.2.1, 2.4.2.4), no gene assigned.
- PRPP + Guanine -> PPi + GMP in the cytosol. GMP:pyrophosphate phosphoribosyltransferase (EC 2.4.2.7, 2.4.2.8, 2.4.2.22), no gene assigned.
- ATP + GMP <-> ADP + GDP in the cytosol. ATP:(d)GMP phosphotransferase (EC 2.7.4.8), no gene assigned.
- H2O + GMP -> Phosphate + H+ + Guanosine in the cytosol. Guanosine 5'-monophosphate phosphohydrolase (EC 3.1.3.5, 3.1.3.5), no gene assigned.
- Phosphate + H+ + Guanosine <-> Guanine + Ribose 1-phosphate in the cytosol. guanosine:orthophosphate ribosyltransferase (EC 2.4.2.1, 2.4.2.15), no gene assigned.
- H2O + H+ + Guanine -> NH3 + XAN in the cytosol. Guanine aminohydrolase (EC 3.5.4.3), no gene assigned.
- H2O + NAD + HYXN <-> NADH + H+ + XAN in the cytosol. Xanthine:NAD+ oxidoreductase (EC 1.17.1.4, 1.1.1.204), no gene assigned.
- H2O + NAD + XAN -> NADH + H+ + Urate in the cytosol. xanthine:NAD+ oxidoreductase (EC 1.17.1.4, 1.1.1.204), no gene assigned.
- PRPP + XAN -> PPi + XMP in the cytosol. XMP:pyrophosphate phosphoribosyltransferase (EC 2.4.2.22, 2.4.2.8), no gene assigned.
- H2O + NAD + IMP <-> NADH + H+ + XMP in the cytosol. IMP:NAD+ oxidoreductase (EC 1.1.1.205), no gene assigned.
- ATP + NH3 + XMP <-> PPi + AMP + H+ + GMP in the cytosol. Xanthosine-5'-phosphate:ammonia ligase (AMP-forming) (EC 6.3.4.1, 6.3.5.2), no gene assigned.
- H2O + ATP + L-Glutamine + XMP -> PPi + AMP + L-Glutamate + H+ + GMP in the cytosol. Xanthosine-5'-phosphate:L-glutamine amido-ligase (AMP-forming) (EC 6.3.5.2), no gene assigned.
- H2O + XMP -> Phosphate + H+ + Xanthosine in the cytosol. Xanthosine 5'-phosphate phosphohydrolase (EC 3.1.3.5, 3.1.3.5), no gene assigned.
- Phosphate + H+ + Xanthosine <-> XAN + Ribose 1-phosphate in the cytosol. Xanthosine:orthophosphate ribosyltransferase (EC 2.4.2.1), no gene assigned.
- Phosphate + H+ + Inosine <-> HYXN + Ribose 1-phosphate in the cytosol. inosine:orthophosphate ribosyltransferase (EC 2.4.2.1, 2.4.2.15), no gene assigned.
- PRPP + HYXN -> PPi + IMP in the cytosol. IMP:pyrophosphate phosphoribosyltransferase (EC 2.4.2.8), no gene assigned.
- H2O + IMP -> Phosphate + H+ + Inosine in the cytosol. Inosine 5'-monophosphate phosphohydrolase (EC 3.1.3.5, 3.1.3.5), no gene assigned.
- H2O + IMP <-> FAICAR in the cytosol. IMP 1,2-hydrolase (decyclizing) (EC 3.5.4.10), no gene assigned.
- GTP + L-Aspartate + IMP <-> Phosphate + GDP + 2 H+ + Adenylosuccinate in the cytosol. IMP:L-aspartate ligase (GDP-forming) (EC 6.3.4.4), no gene assigned.
- Adenylosuccinate <-> AMP + Fumarate in the cytosol. N6-(1,2-Dicarboxyethyl)AMP AMP-lyase (EC 4.3.2.2), no gene assigned.
- SAICAR <-> Fumarate + AICAR in the cytosol. 1-(5'-Phosphoribosyl)-5-amino-4-(N-succinocarboxamide)-imidazole (EC 4.3.2.2), no gene assigned.
- 10-Formyltetrahydrofolate + AICAR -> Tetrahydrofolate + FAICAR in the cytosol. 10-Formyltetrahydrofolate:5'-phosphoribosyl-5-amino-4- (EC 2.1.2.3), no gene assigned.
- Phosphate + H+ + Deoxyinosine <-> HYXN + deoxyribose-1-phosphate in the cytosol. Deoxyinosine:orthophosphate ribosyltransferase (EC 2.4.2.1, 2.4.2.4), no gene assigned.
- H2O + AMP -> Phosphate + H+ + Adenosine in the cytosol. Adenosine 5'-monophosphate phosphohydrolase (EC 3.1.3.5, 3.1.3.5), no gene assigned.
- H2O + GTP -> PPi + GMP in the cytosol. Guanosine 5'-triphosphate pyrophosphohydrolase (EC 3.6.1.8, 3.6.1.19), no gene assigned.
- ATP + GTP -> AMP + Guanosine 5'-triphosphate,3'-diphosphate in the cytosol. ATP:GTP 3'-pyrophosphotransferase (EC 2.7.6.5), no gene assigned.
- H2O + Guanosine 5'-triphosphate,3'-diphosphate -> Phosphate + H+ + Guanosine 3',5'-bis(diphosphate) in the cytosol. Guanosine 3'-diphosphate 5'-triphosphate 5'-phosphohydrolase (EC 3.6.1.11, 3.6.1.40), no gene assigned.
- GDP + Phosphoenolpyruvate -> Pyruvate + GTP in the cytosol. GTP:pyruvate O2-phosphotransferase (EC 2.7.1.40), no gene assigned.
- GTP -> PPi + cGMP in the cytosol. GTP pyrophosphate-lyase (cyclizing) (EC 4.6.1.1, 4.6.1.2), no gene assigned.
- H2O + ITP -> PPi + IMP in the cytosol. Inosine 5'-triphosphate pyrophosphohydrolase (EC 3.6.1.8, 3.6.1.19), no gene assigned.
- Ureidoglycolate -> Glyoxalate + Urea in the cytosol. (-)-Ureidoglycolate urea-lyase (EC 4.3.2.3), no gene assigned.
- H2O + ADPribose -> AMP + ribose-5-phosphate in the cytosol. ADPribose ribophosphohydrolase (EC 3.6.1.13), no gene assigned.
- H2O + L-Glutamine + PRPP -> PPi + L-Glutamate + 5-Phosphoribosylamine in the cytosol. 5-Phosphoribosylamine:pyrophosphate phosphoribosyltransferase (EC 2.4.2.14), no gene assigned.
- ATP + Glycine + 5-Phosphoribosylamine -> ADP + Phosphate + H+ + GAR in the cytosol. 5-Phospho-D-ribosylamine:glycine ligase (ADP-forming) (EC 6.3.4.13), no gene assigned.
- 10-Formyltetrahydrofolate + GAR -> H+ + Tetrahydrofolate + N-Formyl-GAR in the cytosol. 10-Formyltetrahydrofolate:5'-phosphoribosylglycinamide (EC 2.1.2.2), no gene assigned.
- H2O + ATP + L-Glutamine + N-Formyl-GAR -> ADP + Phosphate + L-Glutamate + H+ + 5'-Phosphoribosylformylglycinamidine in the cytosol. 5'-Phosphoribosylformylglycinamide:L-glutamine amido-ligase (EC 6.3.5.3), no gene assigned.
- ATP + 5'-Phosphoribosylformylglycinamidine <-> ADP + Phosphate + H+ + AIR in the cytosol. 2-(Formamido)-N1-(5-phosphoribosyl)acetamidine cyclo-ligase (EC 6.3.3.1), no gene assigned.
- H2O + XTP -> PPi + XMP in the cytosol. XTP pyrophosphohydrolase (EC 3.6.1.19), no gene assigned.
- H2O + dITP -> PPi + dIMP in the cytosol. 2'-Deoxyinosine-5'-triphosphate pyrophosphohydrolase (EC 3.6.1.19), no gene assigned.
- H2O + 2',3'-Cyclic AMP -> 3'-AMP in the cytosol. 2',3'-Cyclic AMP 3'-nucleotidohydrolase (EC 3.1.4.16), no gene assigned.
- H2O + 3'-AMP -> Phosphate + H+ + Adenosine in the cytosol. 3'-Adenosine monophosphate phosphohydrolase (EC 3.1.3.6), no gene assigned.
- PRPP + 5-Amino-4-imidazolecarboxyamide -> PPi + AICAR in the cytosol. 1-(5'-Phosphoribosyl)-5-amino-4-imidazolecarboxamide:pyrophosphate (EC 2.4.2.7), no gene assigned.
- ATP + L-Aspartate + 5'-Phosphoribosyl-4-carboxy-5-aminoimidazole -> ADP + Phosphate + 2 H+ + SAICAR in the cytosol. 1-(5-Phosphoribosyl)-5-amino-4-carboxyimidazole:L-aspartate ligase (EC 6.3.2.6), no gene assigned.
- H2O + 2',3'-Cyclic GMP -> Gp in the cytosol. 2',3'-Cyclic GMP 3'-nucleotidohydrolase (EC 3.1.4.16), no gene assigned.
- H2O + Gp -> Phosphate + H+ + Guanosine in the cytosol. Guanosine 3'-phosphate phosphohydrolase (EC 3.1.3.6), no gene assigned.
- 5'-Phosphoribosyl-4-carboxy-5-aminoimidazole -> H+ + 5-phosphoribosyl-5-carboxyaminoimidazole in the cytosol. 5-carboxyamino-1-(5-phospho-D-ribosyl)imidazole carboxymutase (EC 5.4.99.18), no gene assigned.
- GTP + trdrd -> H2O + dGTP + trdox in the cytosol. Ribonucleotide reductase: GTP (EC 1.17.4.2), no gene assigned.
- H2O + dGTP -> PPi + dGMP in the cytosol. 2'-Deoxyguanosine 5'-triphosphate pyrophosphohydrolase (EC 3.6.1.19), no gene assigned.
- H2O + dGMP -> Phosphate + H+ + Deoxyguanosine in the cytosol. 2'-Deoxyguanosine 5'-monophosphate phosphohydrolase (EC 3.1.3.5, 3.1.3.5), no gene assigned.
- H+ + Deoxyguanosine + Triphosphate -> H2O + dGTP in the cytosol. dGTP triphosphohydrolase (EC 3.1.5.1), no gene assigned.
- ATP + dGMP <-> ADP + dGDP in the cytosol. ATP:(d)GMP phosphotransferase (EC 2.7.4.12, 2.7.4.8), no gene assigned.
- Phosphoenolpyruvate + dGDP -> Pyruvate + dGTP in the cytosol. dATP:pyruvate O2-phosphotransferase (EC 2.7.1.40), no gene assigned.